modelSCE_Humantransferin (edkerk/pcSecYeastSpecies): Reactions with no subsystem (part 48 of 128)
Organism: Saccharomyces cerevisiae S288C
21260 reactions and 874 genes.

- 513 H2O + 513 ATP + YGR010W_subunit -> 513 H+ + 513 phosphate + 26 L-glutamate + 14 L-methionine + 16 L-alanine + 16 L-glutamine + 513 ADP + 27 L-aspartate + 20 L-glycine + 22 L-arginine + 19 L-asparagine + 34 L-serine + 4 L-cysteine + 13 L-histidine + 30 L-isoleucine + 25 L-proline + 19 L-threonine + 3 L-tryptophan + 16 L-tyrosine + 37 L-leucine + 19 L-lysine + 11 L-phenylalanine + 25 L-valine in the cytoplasm. r_YGR010W_subunit_degradation, no gene assigned.
- 510 H2O + 510 ATP + YGR012W_subunit -> 510 H+ + 510 phosphate + 26 L-glutamate + 5 L-methionine + 37 L-alanine + 9 L-glutamine + 510 ADP + 16 L-aspartate + 33 L-glycine + 17 L-arginine + 24 L-asparagine + 27 L-serine + 8 L-cysteine + 10 L-histidine + 33 L-isoleucine + 12 L-proline + 21 L-threonine + 4 L-tryptophan + 13 L-tyrosine + 27 L-leucine + 29 L-lysine + 11 L-phenylalanine + 32 L-valine in the cytoplasm. r_YGR012W_subunit_degradation, no gene assigned.
- 432 H2O + 432 ATP + YGR043C_subunit -> 432 H+ + 432 phosphate + 32 L-glutamate + 9 L-methionine + 32 L-alanine + 8 L-glutamine + 432 ADP + 19 L-aspartate + 16 L-glycine + 11 L-arginine + 11 L-asparagine + 24 L-serine + 2 L-cysteine + 8 L-histidine + 20 L-isoleucine + 10 L-proline + 18 L-threonine + L-tryptophan + 13 L-tyrosine + 30 L-leucine + 35 L-lysine + 12 L-phenylalanine + 23 L-valine in the cytoplasm. r_YGR043C_subunit_degradation, no gene assigned.
- 500 H2O + 500 ATP + YGR046W_subunit -> 500 H+ + 500 phosphate + 18 L-glutamate + 9 L-methionine + 17 L-alanine + 16 L-glutamine + 500 ADP + 16 L-aspartate + 26 L-glycine + 17 L-arginine + 27 L-asparagine + 31 L-serine + 2 L-cysteine + 9 L-histidine + 26 L-isoleucine + 13 L-proline + 21 L-threonine + 3 L-tryptophan + 22 L-tyrosine + 35 L-leucine + 37 L-lysine + 23 L-phenylalanine + 18 L-valine in the cytoplasm. r_YGR046W_subunit_degradation, no gene assigned.
- 27 H2O + 27 ATP + YGR060W_sp -> 27 H+ + 27 phosphate + L-methionine + 3 L-alanine + 2 L-glutamine + 27 ADP + L-glycine + 2 L-asparagine + 4 L-serine + 2 L-threonine + L-tyrosine + 2 L-leucine + L-phenylalanine + 2 L-valine in the cytoplasm. r_YGR060W_SP_degradation, no gene assigned.
- 410 H2O + 410 ATP + YGR062C_subunit -> 410 H+ + 410 phosphate + 8 L-glutamate + 11 L-methionine + 18 L-alanine + 18 L-glutamine + 410 ADP + 2 L-aspartate + 11 L-glycine + 21 L-arginine + 15 L-asparagine + 37 L-serine + 2 L-cysteine + 2 L-histidine + 20 L-isoleucine + 17 L-proline + 22 L-threonine + 7 L-tryptophan + 6 L-tyrosine + 47 L-leucine + 15 L-lysine + 15 L-phenylalanine + 23 L-valine in the cytoplasm. r_YGR062C_subunit_degradation, no gene assigned.
- 408 H2O + 408 ATP + YGR096W_subunit -> 408 H+ + 408 phosphate + 15 L-glutamate + 12 L-methionine + 23 L-alanine + 8 L-glutamine + 408 ADP + 5 L-aspartate + 26 L-glycine + 19 L-arginine + 10 L-asparagine + 30 L-serine + L-cysteine + 7 L-histidine + 25 L-isoleucine + 9 L-proline + 25 L-threonine + 5 L-tryptophan + 14 L-tyrosine + 30 L-leucine + 18 L-lysine + 17 L-phenylalanine + 16 L-valine in the cytoplasm. r_YGR096W_subunit_degradation, no gene assigned.
- 578 H2O + 578 ATP + YGR110W_subunit -> 578 H+ + 578 phosphate + 24 L-glutamate + 6 L-methionine + 18 L-alanine + 12 L-glutamine + 578 ADP + 25 L-aspartate + 23 L-glycine + 32 L-arginine + 24 L-asparagine + 36 L-serine + 5 L-cysteine + 12 L-histidine + 28 L-isoleucine + 29 L-proline + 16 L-threonine + 11 L-tryptophan + 18 L-tyrosine + 46 L-leucine + 35 L-lysine + 29 L-phenylalanine + 17 L-valine in the cytoplasm. r_YGR110W_subunit_degradation, no gene assigned.
- 27 H2O + 27 ATP + YGR121C_sp -> 27 H+ + 27 phosphate + 2 L-glutamate + L-methionine + L-alanine + 27 ADP + L-aspartate + 2 L-glycine + L-arginine + L-serine + 2 L-proline + 6 L-threonine + L-tyrosine + L-leucine + L-phenylalanine + L-valine in the cytoplasm. r_YGR121C_SP_degradation, no gene assigned.
- 27 H2O + 27 ATP + YGR143W_sp -> 27 H+ + 27 phosphate + L-glutamate + L-methionine + 27 ADP + L-glycine + 2 L-arginine + 5 L-asparagine + 6 L-serine + L-histidine + L-threonine + L-leucine + 2 L-valine in the cytoplasm. r_YGR143W_SP_degradation, no gene assigned.
- 423 H2O + 423 ATP + YGR144W_subunit -> 423 H+ + 423 phosphate + 15 L-glutamate + 12 L-methionine + 32 L-alanine + 10 L-glutamine + 423 ADP + 20 L-aspartate + 28 L-glycine + 9 L-arginine + 11 L-asparagine + 25 L-serine + 6 L-cysteine + 12 L-histidine + 15 L-isoleucine + 12 L-proline + 21 L-threonine + 3 L-tryptophan + 7 L-tyrosine + 27 L-leucine + 18 L-lysine + 13 L-phenylalanine + 31 L-valine in the cytoplasm. r_YGR144W_subunit_degradation, no gene assigned.
- 462 H2O + 462 ATP + YGR154C_subunit -> 462 H+ + 462 phosphate + 25 L-glutamate + 4 L-methionine + 14 L-alanine + 8 L-glutamine + 462 ADP + 19 L-aspartate + 21 L-glycine + 19 L-arginine + 20 L-asparagine + 20 L-serine + 3 L-cysteine + 9 L-histidine + 27 L-isoleucine + 17 L-proline + 15 L-threonine + 5 L-tryptophan + 18 L-tyrosine + 37 L-leucine + 31 L-lysine + 21 L-phenylalanine + 24 L-valine in the cytoplasm. r_YGR154C_subunit_degradation, no gene assigned.
- 747 H2O + 747 ATP + YGR171C_subunit -> 747 H+ + 747 phosphate + 35 L-glutamate + 10 L-methionine + 19 L-alanine + 26 L-glutamine + 747 ADP + 31 L-aspartate + 28 L-glycine + 28 L-arginine + 34 L-asparagine + 48 L-serine + 8 L-cysteine + 15 L-histidine + 44 L-isoleucine + 28 L-proline + 23 L-threonine + 11 L-tryptophan + 25 L-tyrosine + 54 L-leucine + 48 L-lysine + 29 L-phenylalanine + 32 L-valine in the cytoplasm. r_YGR171C_subunit_degradation, no gene assigned.
- 448 H2O + 448 ATP + YGR180C_subunit -> 448 H+ + 448 phosphate + 33 L-glutamate + 15 L-methionine + 30 L-alanine + 10 L-glutamine + 448 ADP + 22 L-aspartate + 12 L-glycine + 9 L-arginine + 20 L-asparagine + 21 L-serine + 2 L-cysteine + 6 L-histidine + 24 L-isoleucine + 11 L-proline + 14 L-threonine + 4 L-tryptophan + 16 L-tyrosine + 24 L-leucine + 33 L-lysine + 27 L-phenylalanine + 13 L-valine in the cytoplasm. r_YGR180C_subunit_degradation, no gene assigned.
- 85 H2O + 85 ATP + YGR183C_subunit -> 85 H+ + 85 phosphate + 2 L-glutamate + 2 L-methionine + 7 L-alanine + L-glutamine + 85 ADP + 7 L-aspartate + 5 L-glycine + 2 L-arginine + 3 L-asparagine + 4 L-serine + L-histidine + 3 L-isoleucine + 5 L-threonine + 2 L-tryptophan + 2 L-tyrosine + 2 L-leucine + 6 L-lysine + 8 L-phenylalanine + 5 L-valine in the cytoplasm. r_YGR183C_subunit_degradation, no gene assigned.
- 533 H2O + 533 ATP + YGR193C_subunit -> 533 H+ + 533 phosphate + 30 L-glutamate + 9 L-methionine + 36 L-alanine + 16 L-glutamine + 533 ADP + 29 L-aspartate + 15 L-glycine + 8 L-arginine + 20 L-asparagine + 35 L-serine + 2 L-cysteine + 4 L-histidine + 24 L-isoleucine + 23 L-proline + 23 L-threonine + L-tryptophan + 11 L-tyrosine + 40 L-leucine + 45 L-lysine + 16 L-phenylalanine + 24 L-valine in the cytoplasm. r_YGR193C_subunit_degradation, no gene assigned.
- 401 H2O + 401 ATP + YGR208W_subunit -> 401 H+ + 401 phosphate + 22 L-glutamate + 7 L-methionine + 22 L-alanine + 14 L-glutamine + 401 ADP + 24 L-aspartate + 20 L-glycine + 6 L-arginine + 16 L-asparagine + 14 L-serine + 8 L-cysteine + 4 L-histidine + 23 L-isoleucine + 7 L-proline + 18 L-threonine + L-tryptophan + 8 L-tyrosine + 31 L-leucine + 30 L-lysine + 11 L-phenylalanine + 24 L-valine in the cytoplasm. r_YGR208W_subunit_degradation, no gene assigned.
- 189 H2O + 189 ATP + YGR243W_subunit -> 189 H+ + 189 phosphate + 3 L-glutamate + 3 L-methionine + 16 L-alanine + 3 L-glutamine + 189 ADP + 2 L-aspartate + 10 L-glycine + 7 L-arginine + 10 L-asparagine + 10 L-serine + L-cysteine + 4 L-histidine + 10 L-isoleucine + 7 L-proline + 12 L-threonine + 5 L-tryptophan + 3 L-tyrosine + 11 L-leucine + 10 L-lysine + 11 L-phenylalanine + 9 L-valine in the cytoplasm. r_YGR243W_subunit_degradation, no gene assigned.
- 555 H2O + 555 ATP + YGR244C_subunit -> 555 H+ + 555 phosphate + 31 L-glutamate + 12 L-methionine + 41 L-alanine + 18 L-glutamine + 555 ADP + 25 L-aspartate + 33 L-glycine + 18 L-arginine + 19 L-asparagine + 26 L-serine + 5 L-cysteine + 8 L-histidine + 30 L-isoleucine + 16 L-proline + 19 L-threonine + L-tryptophan + 11 L-tyrosine + 34 L-leucine + 38 L-lysine + 16 L-phenylalanine + 27 L-valine in the cytoplasm. r_YGR244C_subunit_degradation, no gene assigned.
- 622 H2O + 622 ATP + YGR255C_subunit -> 622 H+ + 622 phosphate + 19 L-glutamate + 16 L-methionine + 32 L-alanine + 8 L-glutamine + 622 ADP + 36 L-aspartate + 28 L-glycine + 26 L-arginine + 25 L-asparagine + 36 L-serine + 3 L-cysteine + 9 L-histidine + 29 L-isoleucine + 28 L-proline + 32 L-threonine + 5 L-tryptophan + 19 L-tyrosine + 57 L-leucine + 27 L-lysine + 17 L-phenylalanine + 28 L-valine in the cytoplasm. r_YGR255C_subunit_degradation, no gene assigned.
- 315 H2O + 315 ATP + YGR267C_subunit -> 315 H+ + 315 phosphate + 24 L-glutamate + 11 L-methionine + 13 L-alanine + 10 L-glutamine + 315 ADP + 9 L-aspartate + 15 L-glycine + 19 L-arginine + 7 L-asparagine + 13 L-serine + 3 L-cysteine + 8 L-histidine + 19 L-isoleucine + 10 L-proline + 16 L-threonine + L-tryptophan + 7 L-tyrosine + 22 L-leucine + 13 L-lysine + 7 L-phenylalanine + 17 L-valine in the cytoplasm. r_YGR267C_subunit_degradation, no gene assigned.
- 29 H2O + 29 ATP + YGR282C_sp -> 29 H+ + 29 phosphate + L-methionine + 6 L-alanine + L-glutamine + 29 ADP + L-arginine + 3 L-serine + 5 L-threonine + 2 L-leucine + 3 L-phenylalanine + L-valine in the cytoplasm. r_YGR282C_SP_degradation, no gene assigned.
- 487 H2O + 487 ATP + YGR286C_subunit -> 487 H+ + 487 phosphate + 24 L-glutamate + 19 L-methionine + 34 L-alanine + 15 L-glutamine + 487 ADP + 20 L-aspartate + 22 L-glycine + 18 L-arginine + 12 L-asparagine + 26 L-serine + 10 L-cysteine + 10 L-histidine + 20 L-isoleucine + 11 L-proline + 33 L-threonine + 5 L-tryptophan + 11 L-tyrosine + 32 L-leucine + 33 L-lysine + 7 L-phenylalanine + 14 L-valine in the cytoplasm. r_YGR286C_subunit_degradation, no gene assigned.
- 765 H2O + 765 ATP + YGR287C_subunit -> 765 H+ + 765 phosphate + 48 L-glutamate + 10 L-methionine + 30 L-alanine + 13 L-glutamine + 765 ADP + 44 L-aspartate + 33 L-glycine + 25 L-arginine + 35 L-asparagine + 48 L-serine + 5 L-cysteine + 14 L-histidine + 33 L-isoleucine + 30 L-proline + 29 L-threonine + 20 L-tryptophan + 28 L-tyrosine + 39 L-leucine + 47 L-lysine + 37 L-phenylalanine + 22 L-valine in the cytoplasm. r_YGR287C_subunit_degradation, no gene assigned.
- 27 H2O + 27 ATP + YHL016C_sp -> 27 H+ + 27 phosphate + L-glutamate + L-methionine + 2 L-alanine + L-glutamine + 27 ADP + 5 L-glycine + L-isoleucine + 3 L-proline + L-tyrosine + 3 L-leucine + L-lysine + L-phenylalanine + L-valine in the cytoplasm. r_YHL016C_SP_degradation, no gene assigned.
- 156 H2O + 156 ATP + YHL018W_subunit -> 156 H+ + 156 phosphate + 6 L-glutamate + 5 L-methionine + 5 L-alanine + 2 L-glutamine + 156 ADP + 9 L-aspartate + 5 L-glycine + 7 L-arginine + 2 L-asparagine + 8 L-serine + L-cysteine + 8 L-histidine + 8 L-isoleucine + 4 L-proline + 13 L-threonine + 5 L-tryptophan + 3 L-tyrosine + 12 L-leucine + 10 L-lysine + 2 L-phenylalanine + 6 L-valine in the cytoplasm. r_YHL018W_subunit_degradation, no gene assigned.
- 100 H2O + 100 ATP + YHR001W_A_subunit -> 100 H+ + 100 phosphate + 3 L-glutamate + 4 L-methionine + 4 L-alanine + L-glutamine + 100 ADP + 3 L-aspartate + 7 L-glycine + 2 L-arginine + 2 L-asparagine + 6 L-serine + 3 L-histidine + L-isoleucine + 7 L-proline + 7 L-threonine + 2 L-tryptophan + 3 L-tyrosine + 13 L-leucine + 5 L-lysine + 4 L-phenylalanine + L-valine in the cytoplasm. r_YHR001W_A_subunit_degradation, no gene assigned.
- 464 H2O + 464 ATP + YHR002W_subunit -> 464 H+ + 464 phosphate + 16 L-glutamate + 7 L-methionine + 24 L-alanine + 9 L-glutamine + 464 ADP + 14 L-aspartate + 23 L-glycine + 24 L-arginine + 11 L-asparagine + 29 L-serine + 5 L-cysteine + 11 L-histidine + 29 L-isoleucine + 16 L-proline + 18 L-threonine + 6 L-tryptophan + 18 L-tyrosine + 30 L-leucine + 23 L-lysine + 23 L-phenylalanine + 22 L-valine in the cytoplasm. r_YHR002W_subunit_degradation, no gene assigned.
- 302 H2O + 302 ATP + YHR008C_subunit -> 302 H+ + 302 phosphate + 11 L-glutamate + 3 L-methionine + 24 L-alanine + 13 L-glutamine + 302 ADP + 11 L-aspartate + 20 L-glycine + 5 L-arginine + 15 L-asparagine + 10 L-serine + L-cysteine + 6 L-histidine + 11 L-isoleucine + 9 L-proline + 16 L-threonine + 6 L-tryptophan + 8 L-tyrosine + 23 L-leucine + 19 L-lysine + 11 L-phenylalanine + 12 L-valine in the cytoplasm. r_YHR008C_subunit_degradation, no gene assigned.
- 579 H2O + 579 ATP + YHR011W_subunit -> 579 H+ + 579 phosphate + 33 L-glutamate + 11 L-methionine + 32 L-alanine + 22 L-glutamine + 579 ADP + 21 L-aspartate + 22 L-glycine + 21 L-arginine + 27 L-asparagine + 31 L-serine + 8 L-cysteine + 4 L-histidine + 35 L-isoleucine + 19 L-proline + 22 L-threonine + 4 L-tryptophan + 15 L-tyrosine + 42 L-leucine + 42 L-lysine + 14 L-phenylalanine + 22 L-valine in the cytoplasm. r_YHR011W_subunit_degradation, no gene assigned.
- 747 H2O + 747 ATP + YHR037W_subunit -> 747 H+ + 747 phosphate + 31 L-glutamate + 13 L-methionine + 47 L-alanine + 23 L-glutamine + 747 ADP + 34 L-aspartate + 39 L-glycine + 21 L-arginine + 31 L-asparagine + 41 L-serine + 5 L-cysteine + 9 L-histidine + 34 L-isoleucine + 30 L-proline + 28 L-threonine + 6 L-tryptophan + 29 L-tyrosine + 44 L-leucine + 42 L-lysine + 34 L-phenylalanine + 35 L-valine in the cytoplasm. r_YHR037W_subunit_degradation, no gene assigned.
- 27 H2O + 27 ATP + YHR042W_sp -> 27 H+ + 27 phosphate + L-methionine + 2 L-alanine + 27 ADP + 2 L-aspartate + 2 L-glycine + L-asparagine + L-isoleucine + L-proline + 2 L-threonine + 4 L-leucine + 2 L-phenylalanine + 3 L-valine in the cytoplasm. r_YHR042W_SP_degradation, no gene assigned.
- 319 H2O + 319 ATP + YHR043C_subunit -> 319 H+ + 319 phosphate + 11 L-glutamate + 6 L-methionine + 16 L-alanine + 9 L-glutamine + 319 ADP + 22 L-aspartate + 17 L-glycine + 7 L-arginine + 11 L-asparagine + 15 L-serine + 3 L-cysteine + 3 L-histidine + 10 L-isoleucine + 11 L-proline + 16 L-threonine + 3 L-tryptophan + 6 L-tyrosine + 25 L-leucine + 22 L-lysine + 11 L-phenylalanine + 23 L-valine in the cytoplasm. r_YHR043C_subunit_degradation, no gene assigned.
- 192 H2O + 192 ATP + YHR051W_subunit -> 192 H+ + 192 phosphate + 16 L-glutamate + 2 L-methionine + 15 L-alanine + 4 L-glutamine + 192 ADP + 9 L-aspartate + 2 L-glycine + 14 L-arginine + 7 L-asparagine + 7 L-serine + L-cysteine + 2 L-histidine + 5 L-isoleucine + 7 L-proline + 7 L-threonine + 8 L-tyrosine + 15 L-leucine + 9 L-lysine + 9 L-phenylalanine + 10 L-valine in the cytoplasm. r_YHR051W_subunit_degradation, no gene assigned.
- 364 H2O + 364 ATP + YHR067W_subunit -> 364 H+ + 364 phosphate + 15 L-glutamate + 10 L-methionine + 8 L-alanine + 16 L-glutamine + 364 ADP + 15 L-aspartate + 10 L-glycine + 20 L-arginine + 13 L-asparagine + 20 L-serine + 7 L-cysteine + 7 L-histidine + 16 L-isoleucine + 15 L-proline + 13 L-threonine + 3 L-tryptophan + 17 L-tyrosine + 29 L-leucine + 17 L-lysine + 13 L-phenylalanine + 17 L-valine in the cytoplasm. r_YHR067W_subunit_degradation, no gene assigned.
- 928 H2O + 928 ATP + YHR074W_subunit -> 928 H+ + 928 phosphate + 43 L-glutamate + 22 L-methionine + 42 L-alanine + 24 L-glutamine + 928 ADP + 44 L-aspartate + 47 L-glycine + 42 L-arginine + 32 L-asparagine + 49 L-serine + 19 L-cysteine + 16 L-histidine + 50 L-isoleucine + 34 L-proline + 35 L-threonine + 10 L-tryptophan + 25 L-tyrosine + 73 L-leucine + 37 L-lysine + 30 L-phenylalanine + 41 L-valine in the cytoplasm. r_YHR074W_subunit_degradation, no gene assigned.
- 23 H2O + 23 ATP + YHR079C_sp -> 23 H+ + 23 phosphate + 2 L-methionine + 23 ADP + 3 L-arginine + L-asparagine + L-cysteine + L-threonine + 6 L-leucine + L-phenylalanine + 3 L-valine in the cytoplasm. r_YHR079C_SP_degradation, no gene assigned.
- 835 H2O + 835 ATP + YHR091C_subunit -> 835 H+ + 835 phosphate + 27 L-glutamate + 21 L-methionine + 32 L-alanine + 32 L-glutamine + 835 ADP + 37 L-aspartate + 37 L-glycine + 37 L-arginine + 38 L-asparagine + 51 L-serine + 6 L-cysteine + 15 L-histidine + 46 L-isoleucine + 22 L-proline + 25 L-threonine + 8 L-tryptophan + 24 L-tyrosine + 66 L-leucine + 47 L-lysine + 33 L-phenylalanine + 40 L-valine in the cytoplasm. r_YHR091C_subunit_degradation, no gene assigned.
- 240 H2O + 240 ATP + YHR100C_subunit -> 240 H+ + 240 phosphate + 5 L-glutamate + 4 L-methionine + 8 L-alanine + 2 L-glutamine + 240 ADP + 14 L-aspartate + 9 L-glycine + 6 L-arginine + 14 L-asparagine + 14 L-serine + 3 L-cysteine + 5 L-histidine + 12 L-isoleucine + 11 L-proline + 10 L-threonine + 3 L-tryptophan + 8 L-tyrosine + 22 L-leucine + 17 L-lysine + 7 L-phenylalanine + 12 L-valine in the cytoplasm. r_YHR100C_subunit_degradation, no gene assigned.
- 1404 H2O + 1404 ATP + YHR119W_subunit -> 1404 H+ + 1404 phosphate + 90 L-glutamate + 15 L-methionine + 63 L-alanine + 41 L-glutamine + 1404 ADP + 57 L-aspartate + 45 L-glycine + 70 L-arginine + 68 L-asparagine + 107 L-serine + 13 L-cysteine + 34 L-histidine + 67 L-isoleucine + 52 L-proline + 47 L-threonine + 4 L-tryptophan + 47 L-tyrosine + 83 L-leucine + 100 L-lysine + 38 L-phenylalanine + 40 L-valine in the cytoplasm. r_YHR119W_subunit_degradation, no gene assigned.
- 167 H2O + 167 ATP + YHR162W_subunit -> 167 H+ + 167 phosphate + 4 L-glutamate + 3 L-methionine + 9 L-alanine + 4 L-glutamine + 167 ADP + 3 L-aspartate + 9 L-glycine + 10 L-arginine + 5 L-asparagine + 16 L-serine + 2 L-cysteine + L-histidine + 9 L-isoleucine + 4 L-proline + 9 L-threonine + 5 L-tryptophan + 3 L-tyrosine + 13 L-leucine + 7 L-lysine + 8 L-phenylalanine + 6 L-valine in the cytoplasm. r_YHR162W_subunit_degradation, no gene assigned.
- 510 H2O + 510 ATP + YHR208W_subunit -> 510 H+ + 510 phosphate + 23 L-glutamate + 8 L-methionine + 30 L-alanine + 15 L-glutamine + 510 ADP + 15 L-aspartate + 34 L-glycine + 17 L-arginine + 19 L-asparagine + 17 L-serine + 4 L-cysteine + 6 L-histidine + 21 L-isoleucine + 26 L-proline + 32 L-threonine + 8 L-tryptophan + 15 L-tyrosine + 40 L-leucine + 28 L-lysine + 14 L-phenylalanine + 22 L-valine in the cytoplasm. r_YHR208W_subunit_degradation, no gene assigned.
- 22 H2O + 22 ATP + YHR215W_sp -> 22 H+ + 22 phosphate + L-methionine + 4 L-alanine + 22 ADP + L-asparagine + 3 L-serine + L-isoleucine + L-tyrosine + 3 L-leucine + L-lysine + 2 L-valine in the cytoplasm. r_YHR215W_SP_degradation, no gene assigned.
- 484 H2O + 484 ATP + YIL006W_subunit -> 484 H+ + 484 phosphate + 18 L-glutamate + 10 L-methionine + 25 L-alanine + 17 L-glutamine + 484 ADP + 11 L-aspartate + 22 L-glycine + 18 L-arginine + 13 L-asparagine + 31 L-serine + 5 L-cysteine + 10 L-histidine + 27 L-isoleucine + 21 L-proline + 28 L-threonine + 3 L-tryptophan + 16 L-tyrosine + 39 L-leucine + 16 L-lysine + 24 L-phenylalanine + 20 L-valine in the cytoplasm. r_YIL006W_subunit_degradation, no gene assigned.
- 27 H2O + 27 ATP + YIL023C_sp -> 27 H+ + 27 phosphate + L-methionine + 2 L-alanine + 27 ADP + L-glycine + 4 L-serine + L-cysteine + 2 L-histidine + 2 L-isoleucine + L-proline + L-tyrosine + 3 L-leucine + L-lysine + 2 L-valine in the cytoplasm. r_YIL023C_SP_degradation, no gene assigned.
- 27 H2O + 27 ATP + YIL043C_sp -> 27 H+ + 27 phosphate + L-methionine + 2 L-alanine + L-glutamine + 27 ADP + L-aspartate + 3 L-isoleucine + L-proline + 3 L-leucine + L-lysine + L-phenylalanine + 7 L-valine in the cytoplasm. r_YIL043C_SP_degradation, no gene assigned.
- 482 H2O + 482 ATP + YIL094C_subunit -> 482 H+ + 482 phosphate + 23 L-glutamate + 6 L-methionine + 35 L-alanine + 15 L-glutamine + 482 ADP + 20 L-aspartate + 32 L-glycine + 20 L-arginine + 14 L-asparagine + 24 L-serine + 5 L-cysteine + 4 L-histidine + 29 L-isoleucine + 15 L-proline + 22 L-threonine + 10 L-tyrosine + 32 L-leucine + 25 L-lysine + 11 L-phenylalanine + 30 L-valine in the cytoplasm. r_YIL094C_subunit_degradation, no gene assigned.
- 27 H2O + 27 ATP + YIL099W_sp -> 27 H+ + 27 phosphate + 3 L-methionine + L-alanine + L-glutamine + 27 ADP + 3 L-glycine + L-arginine + L-asparagine + L-serine + L-tyrosine + 3 L-leucine + 2 L-lysine + 3 L-phenylalanine + L-valine in the cytoplasm. r_YIL099W_SP_degradation, no gene assigned.
- 196 H2O + 196 ATP + YIL111W_subunit -> 196 H+ + 196 phosphate + 11 L-glutamate + 4 L-methionine + 9 L-alanine + 6 L-glutamine + 196 ADP + 4 L-aspartate + 13 L-glycine + 9 L-arginine + 9 L-asparagine + 8 L-serine + L-histidine + 5 L-isoleucine + 8 L-proline + 12 L-threonine + 6 L-tryptophan + 4 L-tyrosine + 18 L-leucine + 14 L-lysine + 5 L-phenylalanine + 6 L-valine in the cytoplasm. r_YIL111W_subunit_degradation, no gene assigned.
- 1318 H2O + 1318 ATP + YIL125W_subunit -> 1318 H+ + 1318 phosphate + 71 L-glutamate + 13 L-methionine + 63 L-alanine + 46 L-glutamine + 1318 ADP + 53 L-aspartate + 70 L-glycine + 49 L-arginine + 41 L-asparagine + 80 L-serine + 7 L-cysteine + 34 L-histidine + 46 L-isoleucine + 51 L-proline + 62 L-threonine + 17 L-tryptophan + 34 L-tyrosine + 98 L-leucine + 70 L-lysine + 50 L-phenylalanine + 60 L-valine in the cytoplasm. r_YIL125W_subunit_degradation, no gene assigned.
- 404 H2O + 404 ATP + YIL134W_subunit -> 404 H+ + 404 phosphate + 10 L-glutamate + 8 L-methionine + 20 L-alanine + 14 L-glutamine + 404 ADP + 7 L-aspartate + 27 L-glycine + 14 L-arginine + 15 L-asparagine + 25 L-serine + 2 L-cysteine + 6 L-histidine + 20 L-isoleucine + 9 L-proline + 20 L-threonine + 4 L-tryptophan + 13 L-tyrosine + 42 L-leucine + 21 L-lysine + 12 L-phenylalanine + 23 L-valine in the cytoplasm. r_YIL134W_subunit_degradation, no gene assigned.
- 843 H2O + 843 ATP + YIL155C_subunit -> 843 H+ + 843 phosphate + 34 L-glutamate + 19 L-methionine + 53 L-alanine + 21 L-glutamine + 843 ADP + 36 L-aspartate + 40 L-glycine + 30 L-arginine + 33 L-asparagine + 41 L-serine + 8 L-cysteine + 13 L-histidine + 32 L-isoleucine + 32 L-proline + 46 L-threonine + 9 L-tryptophan + 23 L-tyrosine + 60 L-leucine + 42 L-lysine + 29 L-phenylalanine + 49 L-valine in the cytoplasm. r_YIL155C_subunit_degradation, no gene assigned.
- 542 H2O + 542 ATP + YIL160C_subunit -> 542 H+ + 542 phosphate + 26 L-glutamate + 9 L-methionine + 44 L-alanine + 16 L-glutamine + 542 ADP + 19 L-aspartate + 38 L-glycine + 19 L-arginine + 28 L-asparagine + 24 L-serine + 8 L-cysteine + 4 L-histidine + 33 L-isoleucine + 19 L-proline + 15 L-threonine + 9 L-tyrosine + 37 L-leucine + 27 L-lysine + 14 L-phenylalanine + 29 L-valine in the cytoplasm. r_YIL160C_subunit_degradation, no gene assigned.
- 24 H2O + 24 ATP + YIL162W_sp -> 24 H+ + 24 phosphate + L-methionine + 5 L-alanine + L-glutamine + 24 ADP + L-glycine + L-serine + L-isoleucine + 5 L-leucine + L-lysine + 3 L-phenylalanine in the cytoplasm. r_YIL162W_SP_degradation, no gene assigned.
- 153 H2O + 153 ATP + YJL003W_subunit -> 153 H+ + 153 phosphate + 13 L-glutamate + 2 L-methionine + 6 L-alanine + 6 L-glutamine + 153 ADP + 5 L-aspartate + 6 L-glycine + 10 L-arginine + 3 L-asparagine + 10 L-serine + L-cysteine + L-histidine + 6 L-isoleucine + 3 L-proline + 2 L-threonine + 3 L-tryptophan + 5 L-tyrosine + 11 L-leucine + 11 L-lysine + 9 L-phenylalanine + 6 L-valine in the cytoplasm. r_YJL003W_subunit_degradation, no gene assigned.
- 518 H2O + 518 ATP + YJL026W_subunit -> 518 H+ + 518 phosphate + 45 L-glutamate + 12 L-methionine + 35 L-alanine + 9 L-glutamine + 518 ADP + 23 L-aspartate + 14 L-glycine + 15 L-arginine + 23 L-asparagine + 25 L-serine + 2 L-cysteine + 10 L-histidine + 24 L-isoleucine + 12 L-proline + 14 L-threonine + 6 L-tryptophan + 11 L-tyrosine + 36 L-leucine + 35 L-lysine + 30 L-phenylalanine + 19 L-valine in the cytoplasm. r_YJL026W_subunit_degradation, no gene assigned.
- 824 H2O + 824 ATP + YJL045W_subunit -> 824 H+ + 824 phosphate + 38 L-glutamate + 16 L-methionine + 58 L-alanine + 20 L-glutamine + 824 ADP + 35 L-aspartate + 59 L-glycine + 37 L-arginine + 23 L-asparagine + 40 L-serine + 10 L-cysteine + 25 L-histidine + 31 L-isoleucine + 24 L-proline + 46 L-threonine + 6 L-tryptophan + 20 L-tyrosine + 48 L-leucine + 34 L-lysine + 20 L-phenylalanine + 45 L-valine in the cytoplasm. r_YJL045W_subunit_degradation, no gene assigned.
- 531 H2O + 531 ATP + YJL046W_subunit -> 531 H+ + 531 phosphate + 24 L-glutamate + 13 L-methionine + 19 L-alanine + 13 L-glutamine + 531 ADP + 27 L-aspartate + 24 L-glycine + 15 L-arginine + 33 L-asparagine + 34 L-serine + 5 L-cysteine + 7 L-histidine + 29 L-isoleucine + 11 L-proline + 18 L-threonine + 6 L-tryptophan + 20 L-tyrosine + 37 L-leucine + 36 L-lysine + 22 L-phenylalanine + 17 L-valine in the cytoplasm. r_YJL046W_subunit_degradation, no gene assigned.
- 41 H2O + 41 ATP + YJL062W_sp -> 41 H+ + 41 phosphate + L-methionine + 3 L-alanine + 2 L-glutamine + 41 ADP + L-arginine + L-asparagine + L-serine + 2 L-cysteine + 3 L-isoleucine + L-proline + 2 L-threonine + 7 L-leucine + 2 L-lysine + 5 L-phenylalanine + L-valine in the cytoplasm. r_YJL062W_SP_degradation, no gene assigned.
- 746 H2O + 746 ATP + YJL071W_subunit -> 746 H+ + 746 phosphate + 31 L-glutamate + 11 L-methionine + 29 L-alanine + 16 L-glutamine + 746 ADP + 36 L-aspartate + 22 L-glycine + 26 L-arginine + 36 L-asparagine + 55 L-serine + 5 L-cysteine + 20 L-histidine + 41 L-isoleucine + 26 L-proline + 24 L-threonine + 5 L-tryptophan + 20 L-tyrosine + 62 L-leucine + 50 L-lysine + 29 L-phenylalanine + 31 L-valine in the cytoplasm. r_YJL071W_subunit_degradation, no gene assigned.
- 27 H2O + 27 ATP + YJL097W_sp -> 27 H+ + 27 phosphate + L-methionine + 2 L-alanine + 27 ADP + L-asparagine + 4 L-serine + 2 L-proline + L-tyrosine + 6 L-leucine + 2 L-lysine + L-phenylalanine + L-valine in the cytoplasm. r_YJL097W_SP_degradation, no gene assigned.
- 27 H2O + 27 ATP + YJL129C_sp -> 27 H+ + 27 phosphate + L-glutamate + 2 L-methionine + L-alanine + 27 ADP + 4 L-arginine + 2 L-serine + L-histidine + L-isoleucine + L-proline + 2 L-threonine + L-tyrosine + 2 L-leucine + L-lysine + L-phenylalanine + L-valine in the cytoplasm. r_YJL129C_SP_degradation, no gene assigned.
- 408 H2O + 408 ATP + YJL133W_subunit -> 408 H+ + 408 phosphate + 10 L-glutamate + 11 L-methionine + 35 L-alanine + 13 L-glutamine + 408 ADP + 9 L-aspartate + 15 L-glycine + 7 L-arginine + 14 L-asparagine + 32 L-serine + 7 L-cysteine + 9 L-histidine + 25 L-isoleucine + 17 L-proline + 27 L-threonine + 6 L-tryptophan + 14 L-tyrosine + 22 L-leucine + 16 L-lysine + 14 L-phenylalanine + 12 L-valine in the cytoplasm. r_YJL133W_subunit_degradation, no gene assigned.
- 27 H2O + 27 ATP + YJL139C_sp -> 27 H+ + 27 phosphate + 2 L-methionine + L-alanine + 27 ADP + 3 L-glycine + L-serine + 4 L-isoleucine + L-proline + L-threonine + L-tryptophan + L-tyrosine + 2 L-leucine + L-lysine + 2 L-phenylalanine + L-valine in the cytoplasm. r_YJL139C_SP_degradation, no gene assigned.
- 122 H2O + 122 ATP + YJL166W_subunit -> 122 H+ + 122 phosphate + 5 L-glutamate + 4 L-methionine + 5 L-alanine + 4 L-glutamine + 122 ADP + 11 L-glycine + 4 L-arginine + 6 L-asparagine + 6 L-serine + 2 L-histidine + 4 L-isoleucine + 6 L-proline + 2 L-threonine + 5 L-tryptophan + 8 L-tyrosine + 5 L-leucine + 7 L-lysine + 6 L-phenylalanine + 5 L-valine in the cytoplasm. r_YJL166W_subunit_degradation, no gene assigned.
- 952 H2O + 952 ATP + YJL168C_subunit -> 952 H+ + 952 phosphate + 65 L-glutamate + 13 L-methionine + 39 L-alanine + 37 L-glutamine + 952 ADP + 46 L-aspartate + 28 L-glycine + 32 L-arginine + 43 L-asparagine + 53 L-serine + 17 L-cysteine + 14 L-histidine + 50 L-isoleucine + 29 L-proline + 29 L-threonine + 5 L-tryptophan + 20 L-tyrosine + 63 L-leucine + 91 L-lysine + 32 L-phenylalanine + 28 L-valine in the cytoplasm. r_YJL168C_subunit_degradation, no gene assigned.
- 422 H2O + 422 ATP + YJL180C_subunit -> 422 H+ + 422 phosphate + 18 L-glutamate + 7 L-methionine + 19 L-alanine + 12 L-glutamine + 422 ADP + 20 L-aspartate + 15 L-glycine + 17 L-arginine + 22 L-asparagine + 24 L-serine + 4 L-cysteine + 4 L-histidine + 26 L-isoleucine + 12 L-proline + 22 L-threonine + 4 L-tryptophan + 5 L-tyrosine + 44 L-leucine + 26 L-lysine + 10 L-phenylalanine + 15 L-valine in the cytoplasm. r_YJL180C_subunit_degradation, no gene assigned.
- 1025 H2O + 1025 ATP + YJL200C_subunit -> 1025 H+ + 1025 phosphate + 45 L-glutamate + 18 L-methionine + 60 L-alanine + 25 L-glutamine + 1025 ADP + 47 L-aspartate + 65 L-glycine + 27 L-arginine + 50 L-asparagine + 54 L-serine + 9 L-cysteine + 16 L-histidine + 51 L-isoleucine + 41 L-proline + 54 L-threonine + 9 L-tryptophan + 21 L-tyrosine + 67 L-leucine + 61 L-lysine + 32 L-phenylalanine + 38 L-valine in the cytoplasm. r_YJL200C_subunit_degradation, no gene assigned.
- 27 H2O + 27 ATP + YJR013W_sp -> 27 H+ + 27 phosphate + 2 L-glutamate + L-methionine + 27 ADP + 3 L-glycine + L-arginine + L-serine + 2 L-threonine + L-tryptophan + 4 L-leucine + 3 L-phenylalanine + 3 L-valine in the cytoplasm. r_YJR013W_SP_degradation, no gene assigned.
- 760 H2O + 760 ATP + YJR016C_subunit -> 760 H+ + 760 phosphate + 36 L-glutamate + 24 L-methionine + 48 L-alanine + 16 L-glutamine + 760 ADP + 25 L-aspartate + 64 L-glycine + 21 L-arginine + 24 L-asparagine + 45 L-serine + 10 L-cysteine + 12 L-histidine + 41 L-isoleucine + 30 L-proline + 33 L-threonine + 3 L-tryptophan + 20 L-tyrosine + 42 L-leucine + 42 L-lysine + 16 L-phenylalanine + 34 L-valine in the cytoplasm. r_YJR016C_subunit_degradation, no gene assigned.
- 453 H2O + 453 ATP + YJR019C_subunit -> 453 H+ + 453 phosphate + 14 L-glutamate + 9 L-methionine + 18 L-alanine + 17 L-glutamine + 453 ADP + 18 L-aspartate + 15 L-glycine + 15 L-arginine + 11 L-asparagine + 36 L-serine + L-cysteine + 20 L-histidine + 16 L-isoleucine + 21 L-proline + 19 L-threonine + 3 L-tryptophan + 23 L-tyrosine + 32 L-leucine + 21 L-lysine + 20 L-phenylalanine + 21 L-valine in the cytoplasm. r_YJR019C_subunit_degradation, no gene assigned.
- 141 H2O + 141 ATP + YJR048W_subunit -> 141 H+ + 141 phosphate + 7 L-glutamate + 4 L-methionine + 7 L-alanine + 2 L-glutamine + 141 ADP + 4 L-aspartate + 12 L-glycine + 3 L-arginine + 7 L-asparagine + 4 L-serine + 3 L-cysteine + 4 L-histidine + 4 L-isoleucine + 4 L-proline + 8 L-threonine + L-tryptophan + 5 L-tyrosine + 8 L-leucine + 16 L-lysine + 4 L-phenylalanine + 3 L-valine in the cytoplasm. r_YJR048W_subunit_degradation, no gene assigned.
- 651 H2O + 651 ATP + YJR051W_subunit -> 651 H+ + 651 phosphate + 23 L-glutamate + 14 L-methionine + 22 L-alanine + 17 L-glutamine + 651 ADP + 29 L-aspartate + 40 L-glycine + 20 L-arginine + 30 L-asparagine + 45 L-serine + 3 L-cysteine + 12 L-histidine + 34 L-isoleucine + 15 L-proline + 35 L-threonine + 2 L-tryptophan + 12 L-tyrosine + 51 L-leucine + 40 L-lysine + 16 L-phenylalanine + 42 L-valine in the cytoplasm. r_YJR051W_subunit_degradation, no gene assigned.
- 280 H2O + 280 ATP + YJR057W_subunit -> 280 H+ + 280 phosphate + 14 L-glutamate + 6 L-methionine + 7 L-alanine + 10 L-glutamine + 280 ADP + 19 L-aspartate + 15 L-glycine + 8 L-arginine + 9 L-asparagine + 11 L-serine + 3 L-cysteine + 3 L-histidine + 16 L-isoleucine + 5 L-proline + 13 L-threonine + 3 L-tryptophan + 6 L-tyrosine + 25 L-leucine + 21 L-lysine + 10 L-phenylalanine + 13 L-valine in the cytoplasm. r_YJR057W_subunit_degradation, no gene assigned.
- 404 H2O + 404 ATP + YJR077C_subunit -> 404 H+ + 404 phosphate + 11 L-glutamate + 8 L-methionine + 30 L-alanine + 12 L-glutamine + 404 ADP + 6 L-aspartate + 39 L-glycine + 7 L-arginine + 7 L-asparagine + 28 L-serine + 3 L-cysteine + 2 L-histidine + 19 L-isoleucine + 15 L-proline + 20 L-threonine + 13 L-tyrosine + 34 L-leucine + 19 L-lysine + 22 L-phenylalanine + 17 L-valine in the cytoplasm. r_YJR077C_subunit_degradation, no gene assigned.
- 418 H2O + 418 ATP + YJR095W_subunit -> 418 H+ + 418 phosphate + 18 L-glutamate + 9 L-methionine + 28 L-alanine + 13 L-glutamine + 418 ADP + 5 L-aspartate + 28 L-glycine + 14 L-arginine + 13 L-asparagine + 17 L-serine + 3 L-cysteine + 7 L-histidine + 25 L-isoleucine + 17 L-proline + 21 L-threonine + L-tryptophan + 13 L-tyrosine + 27 L-leucine + 28 L-lysine + 12 L-phenylalanine + 24 L-valine in the cytoplasm. r_YJR095W_subunit_degradation, no gene assigned.
- 442 H2O + 442 ATP + YJR105W_subunit -> 442 H+ + 442 phosphate + 19 L-glutamate + 7 L-methionine + 41 L-alanine + 11 L-glutamine + 442 ADP + 23 L-aspartate + 27 L-glycine + 5 L-arginine + 13 L-asparagine + 22 L-serine + 3 L-cysteine + 7 L-histidine + 16 L-isoleucine + 15 L-proline + 19 L-threonine + 2 L-tryptophan + 10 L-tyrosine + 31 L-leucine + 24 L-lysine + 17 L-phenylalanine + 29 L-valine in the cytoplasm. r_YJR105W_subunit_degradation, no gene assigned.
- 664 H2O + 664 ATP + YJR121W_subunit -> 664 H+ + 664 phosphate + 38 L-glutamate + 9 L-methionine + 54 L-alanine + 20 L-glutamine + 664 ADP + 25 L-aspartate + 46 L-glycine + 25 L-arginine + 11 L-asparagine + 28 L-serine + L-cysteine + 7 L-histidine + 34 L-isoleucine + 25 L-proline + 37 L-threonine + L-tryptophan + 11 L-tyrosine + 48 L-leucine + 29 L-lysine + 18 L-phenylalanine + 45 L-valine in the cytoplasm. r_YJR121W_subunit_degradation, no gene assigned.
- 27 H2O + 27 ATP + YJR131W_sp -> 27 H+ + 27 phosphate + L-methionine + 4 L-alanine + 27 ADP + L-glycine + L-asparagine + 2 L-serine + 6 L-isoleucine + L-threonine + 2 L-tyrosine + L-lysine + 2 L-valine in the cytoplasm. r_YJR131W_SP_degradation, no gene assigned.
- 466 H2O + 466 ATP + YJR139C_subunit -> 466 H+ + 466 phosphate + 18 L-glutamate + 3 L-methionine + 34 L-alanine + 7 L-glutamine + 466 ADP + 22 L-aspartate + 24 L-glycine + 8 L-arginine + 14 L-asparagine + 34 L-serine + 3 L-histidine + 25 L-isoleucine + 15 L-proline + 25 L-threonine + 2 L-tryptophan + 10 L-tyrosine + 32 L-leucine + 32 L-lysine + 16 L-phenylalanine + 36 L-valine in the cytoplasm. r_YJR139C_subunit_degradation, no gene assigned.
- 23 H2O + 23 ATP + YJR153W_sp -> 23 H+ + 23 phosphate + L-methionine + 4 L-alanine + 23 ADP + L-asparagine + 3 L-serine + L-cysteine + 3 L-isoleucine + L-threonine + 3 L-leucine + L-phenylalanine in the cytoplasm. r_YJR153W_SP_degradation, no gene assigned.
- 226 H2O + 226 ATP + YKL016C_subunit -> 226 H+ + 226 phosphate + 13 L-glutamate + 5 L-methionine + 11 L-alanine + 9 L-glutamine + 226 ADP + 13 L-aspartate + 4 L-glycine + 7 L-arginine + 7 L-asparagine + 18 L-serine + 2 L-histidine + 9 L-isoleucine + 5 L-proline + 10 L-threonine + 2 L-tryptophan + 4 L-tyrosine + 16 L-leucine + 22 L-lysine + 5 L-phenylalanine + 13 L-valine in the cytoplasm. r_YKL016C_subunit_degradation, no gene assigned.
- 217 H2O + 217 ATP + YKL026C_subunit -> 217 H+ + 217 phosphate + 14 L-glutamate + 4 L-methionine + 3 L-alanine + 9 L-glutamine + 217 ADP + 5 L-aspartate + 9 L-glycine + 5 L-arginine + 12 L-asparagine + 9 L-serine + 6 L-cysteine + 3 L-histidine + 11 L-isoleucine + 11 L-proline + 3 L-threonine + L-tryptophan + 7 L-tyrosine + 11 L-leucine + 18 L-lysine + 14 L-phenylalanine + 13 L-valine in the cytoplasm. r_YKL026C_subunit_degradation, no gene assigned.
- 869 H2O + 869 ATP + YKL029C_subunit -> 869 H+ + 869 phosphate + 42 L-glutamate + 13 L-methionine + 55 L-alanine + 26 L-glutamine + 869 ADP + 35 L-aspartate + 43 L-glycine + 45 L-arginine + 28 L-asparagine + 41 L-serine + 9 L-cysteine + 17 L-histidine + 37 L-isoleucine + 39 L-proline + 45 L-threonine + 5 L-tryptophan + 20 L-tyrosine + 65 L-leucine + 36 L-lysine + 22 L-phenylalanine + 47 L-valine in the cytoplasm. r_YKL029C_subunit_degradation, no gene assigned.
- 361 H2O + 361 ATP + YKL055C_subunit -> 361 H+ + 361 phosphate + 17 L-glutamate + 11 L-methionine + 20 L-alanine + 13 L-glutamine + 361 ADP + 8 L-aspartate + 16 L-glycine + 16 L-arginine + 11 L-asparagine + 27 L-serine + 7 L-cysteine + 3 L-histidine + 23 L-isoleucine + 13 L-proline + 19 L-threonine + 5 L-tryptophan + 11 L-tyrosine + 22 L-leucine + 17 L-lysine + 7 L-phenylalanine + 13 L-valine in the cytoplasm. r_YKL055C_subunit_degradation, no gene assigned.
- 434 H2O + 434 ATP + YKL085W_subunit -> 434 H+ + 434 phosphate + 20 L-glutamate + 7 L-methionine + 30 L-alanine + 6 L-glutamine + 434 ADP + 17 L-aspartate + 28 L-glycine + 12 L-arginine + 18 L-asparagine + 25 L-serine + L-cysteine + 8 L-histidine + 23 L-isoleucine + 19 L-proline + 19 L-threonine + 3 L-tyrosine + 30 L-leucine + 27 L-lysine + 13 L-phenylalanine + 29 L-valine in the cytoplasm. r_YKL085W_subunit_degradation, no gene assigned.
- 291 H2O + 291 ATP + YKL087C_subunit -> 291 H+ + 291 phosphate + 13 L-glutamate + 6 L-methionine + 9 L-alanine + 11 L-glutamine + 291 ADP + 19 L-aspartate + 12 L-glycine + 13 L-arginine + 15 L-asparagine + 17 L-serine + 4 L-cysteine + 6 L-histidine + 9 L-isoleucine + 13 L-proline + 11 L-threonine + 8 L-tryptophan + 7 L-tyrosine + 15 L-leucine + 18 L-lysine + 9 L-phenylalanine + 10 L-valine in the cytoplasm. r_YKL087C_subunit_degradation, no gene assigned.
- 586 H2O + 586 ATP + YKL106W_subunit -> 586 H+ + 586 phosphate + 18 L-glutamate + 11 L-methionine + 20 L-alanine + 24 L-glutamine + 586 ADP + 23 L-aspartate + 27 L-glycine + 18 L-arginine + 34 L-asparagine + 32 L-serine + 8 L-cysteine + 9 L-histidine + 24 L-isoleucine + 22 L-proline + 17 L-threonine + 9 L-tryptophan + 22 L-tyrosine + 47 L-leucine + 34 L-lysine + 24 L-phenylalanine + 29 L-valine in the cytoplasm. r_YKL106W_subunit_degradation, no gene assigned.
- 421 H2O + 421 ATP + YKL120W_subunit -> 421 H+ + 421 phosphate + 12 L-glutamate + 10 L-methionine + 26 L-alanine + 17 L-glutamine + 421 ADP + 9 L-aspartate + 32 L-glycine + 10 L-arginine + 15 L-asparagine + 22 L-serine + 3 L-cysteine + 5 L-histidine + 30 L-isoleucine + 11 L-proline + 18 L-threonine + 2 L-tryptophan + 11 L-tyrosine + 28 L-leucine + 24 L-lysine + 14 L-phenylalanine + 26 L-valine in the cytoplasm. r_YKL120W_subunit_degradation, no gene assigned.
- 559 H2O + 559 ATP + YKL132C_subunit -> 559 H+ + 559 phosphate + 24 L-glutamate + 4 L-methionine + 21 L-alanine + 18 L-glutamine + 559 ADP + 22 L-aspartate + 22 L-glycine + 22 L-arginine + 24 L-asparagine + 35 L-serine + 14 L-cysteine + 9 L-histidine + 36 L-isoleucine + 17 L-proline + 29 L-threonine + 5 L-tryptophan + 12 L-tyrosine + 54 L-leucine + 23 L-lysine + 12 L-phenylalanine + 28 L-valine in the cytoplasm. r_YKL132C_subunit_degradation, no gene assigned.